One subsystem of ecYeastGEM_HiT (SysBioChalmers/workshops), a genome-scale metabolic model of Saccharomyces cerevisiae S288C: 374 reactions and 25 genes (part 2 of 3).

reaction | equation | compartment | EC | gene rule | PMID
TAG lipase (1-16:1, 2-16:1, 3-16:0), lipid particle (No2) | 2.2584e-05 prot_P36165 [cytoplasm] + pmet_r_3268 [lipid particle] → H+ [lipid particle] + palmitate [lipid particle] + diglyceride (1-16:1, 2-16:1) [lipid particle] | several | - | TGL4 [YKR089C] | -
TAG lipase (1-16:1, 2-16:1, 3-16:0), lipid particle (No3) | 2.2584e-05 prot_P40308 [cytoplasm] + pmet_r_3268 [lipid particle] → H+ [lipid particle] + palmitate [lipid particle] + diglyceride (1-16:1, 2-16:1) [lipid particle] | several | - | TGL3 [YMR313C] | -
TAG lipase (1-16:1, 2-16:1, 3-16:0), lipid particle (No4) | 2.2584e-05 prot_Q12043 [cytoplasm] + pmet_r_3268 [lipid particle] → H+ [lipid particle] + palmitate [lipid particle] + diglyceride (1-16:1, 2-16:1) [lipid particle] | several | - | TGL5 [YOR081C] | -
TAG lipase (1-16:1, 2-16:1, 3-16:1), lipid particle (arm) | triglyceride (1-16:1, 2-16:1, 3-16:1) + H2O → pmet_r_3269 | lipid particle | - | LDH1 [YBR204C] or TGL4 [YKR089C] or TGL3 [YMR313C] or TGL5 [YOR081C] | -
TAG lipase (1-16:1, 2-16:1, 3-16:1), lipid particle (No1) | 2.2584e-05 prot_P38139 [cytoplasm] + pmet_r_3269 [lipid particle] → H+ [lipid particle] + palmitoleate [lipid particle] + diglyceride (1-16:1, 2-16:1) [lipid particle] | several | - | LDH1 [YBR204C] | -
TAG lipase (1-16:1, 2-16:1, 3-16:1), lipid particle (No2) | 2.2584e-05 prot_P36165 [cytoplasm] + pmet_r_3269 [lipid particle] → H+ [lipid particle] + palmitoleate [lipid particle] + diglyceride (1-16:1, 2-16:1) [lipid particle] | several | - | TGL4 [YKR089C] | -
TAG lipase (1-16:1, 2-16:1, 3-16:1), lipid particle (No3) | 2.2584e-05 prot_P40308 [cytoplasm] + pmet_r_3269 [lipid particle] → H+ [lipid particle] + palmitoleate [lipid particle] + diglyceride (1-16:1, 2-16:1) [lipid particle] | several | - | TGL3 [YMR313C] | -
TAG lipase (1-16:1, 2-16:1, 3-16:1), lipid particle (No4) | 2.2584e-05 prot_Q12043 [cytoplasm] + pmet_r_3269 [lipid particle] → H+ [lipid particle] + palmitoleate [lipid particle] + diglyceride (1-16:1, 2-16:1) [lipid particle] | several | - | TGL5 [YOR081C] | -
TAG lipase (1-16:1, 2-16:1, 3-18:0), lipid particle (arm) | triglyceride (1-16:1, 2-16:1, 3-18:0) + H2O → pmet_r_3270 | lipid particle | - | LDH1 [YBR204C] or TGL4 [YKR089C] or TGL3 [YMR313C] or TGL5 [YOR081C] | -
TAG lipase (1-16:1, 2-16:1, 3-18:0), lipid particle (No1) | 2.2584e-05 prot_P38139 [cytoplasm] + pmet_r_3270 [lipid particle] → H+ [lipid particle] + stearate [lipid particle] + diglyceride (1-16:1, 2-16:1) [lipid particle] | several | - | LDH1 [YBR204C] | -
TAG lipase (1-16:1, 2-16:1, 3-18:0), lipid particle (No2) | 2.2584e-05 prot_P36165 [cytoplasm] + pmet_r_3270 [lipid particle] → H+ [lipid particle] + stearate [lipid particle] + diglyceride (1-16:1, 2-16:1) [lipid particle] | several | - | TGL4 [YKR089C] | -
TAG lipase (1-16:1, 2-16:1, 3-18:0), lipid particle (No3) | 2.2584e-05 prot_P40308 [cytoplasm] + pmet_r_3270 [lipid particle] → H+ [lipid particle] + stearate [lipid particle] + diglyceride (1-16:1, 2-16:1) [lipid particle] | several | - | TGL3 [YMR313C] | -
TAG lipase (1-16:1, 2-16:1, 3-18:0), lipid particle (No4) | 2.2584e-05 prot_Q12043 [cytoplasm] + pmet_r_3270 [lipid particle] → H+ [lipid particle] + stearate [lipid particle] + diglyceride (1-16:1, 2-16:1) [lipid particle] | several | - | TGL5 [YOR081C] | -
TAG lipase (1-16:1, 2-16:1, 3-18:1), lipid particle (arm) | triglyceride (1-16:1, 2-16:1, 3-18:1) + H2O → pmet_r_3271 | lipid particle | - | LDH1 [YBR204C] or TGL4 [YKR089C] or TGL3 [YMR313C] or TGL5 [YOR081C] | -
TAG lipase (1-16:1, 2-16:1, 3-18:1), lipid particle (No1) | 2.2584e-05 prot_P38139 [cytoplasm] + pmet_r_3271 [lipid particle] → H+ [lipid particle] + oleate [lipid particle] + diglyceride (1-16:1, 2-16:1) [lipid particle] | several | - | LDH1 [YBR204C] | -
TAG lipase (1-16:1, 2-16:1, 3-18:1), lipid particle (No2) | 2.2584e-05 prot_P36165 [cytoplasm] + pmet_r_3271 [lipid particle] → H+ [lipid particle] + oleate [lipid particle] + diglyceride (1-16:1, 2-16:1) [lipid particle] | several | - | TGL4 [YKR089C] | -
TAG lipase (1-16:1, 2-16:1, 3-18:1), lipid particle (No3) | 2.2584e-05 prot_P40308 [cytoplasm] + pmet_r_3271 [lipid particle] → H+ [lipid particle] + oleate [lipid particle] + diglyceride (1-16:1, 2-16:1) [lipid particle] | several | - | TGL3 [YMR313C] | -
TAG lipase (1-16:1, 2-16:1, 3-18:1), lipid particle (No4) | 2.2584e-05 prot_Q12043 [cytoplasm] + pmet_r_3271 [lipid particle] → H+ [lipid particle] + oleate [lipid particle] + diglyceride (1-16:1, 2-16:1) [lipid particle] | several | - | TGL5 [YOR081C] | -
TAG lipase (1-18:0, 2-16:1, 3-16:0), lipid particle (arm) | triglyceride (1-18:0, 2-16:1, 3-16:0) + H2O → pmet_r_3272 | lipid particle | - | LDH1 [YBR204C] or TGL4 [YKR089C] or TGL3 [YMR313C] or TGL5 [YOR081C] | -
TAG lipase (1-18:0, 2-16:1, 3-16:0), lipid particle (No1) | 2.2584e-05 prot_P38139 [cytoplasm] + pmet_r_3272 [lipid particle] → H+ [lipid particle] + palmitate [lipid particle] + diglyceride (1-18:0, 2-16:1) [lipid particle] | several | - | LDH1 [YBR204C] | -
TAG lipase (1-18:0, 2-16:1, 3-16:0), lipid particle (No2) | 2.2584e-05 prot_P36165 [cytoplasm] + pmet_r_3272 [lipid particle] → H+ [lipid particle] + palmitate [lipid particle] + diglyceride (1-18:0, 2-16:1) [lipid particle] | several | - | TGL4 [YKR089C] | -
TAG lipase (1-18:0, 2-16:1, 3-16:0), lipid particle (No3) | 2.2584e-05 prot_P40308 [cytoplasm] + pmet_r_3272 [lipid particle] → H+ [lipid particle] + palmitate [lipid particle] + diglyceride (1-18:0, 2-16:1) [lipid particle] | several | - | TGL3 [YMR313C] | -
TAG lipase (1-18:0, 2-16:1, 3-16:0), lipid particle (No4) | 2.2584e-05 prot_Q12043 [cytoplasm] + pmet_r_3272 [lipid particle] → H+ [lipid particle] + palmitate [lipid particle] + diglyceride (1-18:0, 2-16:1) [lipid particle] | several | - | TGL5 [YOR081C] | -
TAG lipase (1-18:0, 2-16:1, 3-16:1), lipid particle (arm) | triglyceride (1-18:0, 2-16:1, 3-16:1) + H2O → pmet_r_3273 | lipid particle | - | LDH1 [YBR204C] or TGL4 [YKR089C] or TGL3 [YMR313C] or TGL5 [YOR081C] | -
TAG lipase (1-18:0, 2-16:1, 3-16:1), lipid particle (No1) | 2.2584e-05 prot_P38139 [cytoplasm] + pmet_r_3273 [lipid particle] → H+ [lipid particle] + palmitoleate [lipid particle] + diglyceride (1-18:0, 2-16:1) [lipid particle] | several | - | LDH1 [YBR204C] | -
TAG lipase (1-18:0, 2-16:1, 3-16:1), lipid particle (No2) | 2.2584e-05 prot_P36165 [cytoplasm] + pmet_r_3273 [lipid particle] → H+ [lipid particle] + palmitoleate [lipid particle] + diglyceride (1-18:0, 2-16:1) [lipid particle] | several | - | TGL4 [YKR089C] | -
TAG lipase (1-18:0, 2-16:1, 3-16:1), lipid particle (No3) | 2.2584e-05 prot_P40308 [cytoplasm] + pmet_r_3273 [lipid particle] → H+ [lipid particle] + palmitoleate [lipid particle] + diglyceride (1-18:0, 2-16:1) [lipid particle] | several | - | TGL3 [YMR313C] | -
TAG lipase (1-18:0, 2-16:1, 3-16:1), lipid particle (No4) | 2.2584e-05 prot_Q12043 [cytoplasm] + pmet_r_3273 [lipid particle] → H+ [lipid particle] + palmitoleate [lipid particle] + diglyceride (1-18:0, 2-16:1) [lipid particle] | several | - | TGL5 [YOR081C] | -
TAG lipase (1-18:0, 2-16:1, 3-18:0), lipid particle (arm) | triglyceride (1-18:0, 2-16:1, 3-18:0) + H2O → pmet_r_3274 | lipid particle | - | LDH1 [YBR204C] or TGL4 [YKR089C] or TGL3 [YMR313C] or TGL5 [YOR081C] | -
TAG lipase (1-18:0, 2-16:1, 3-18:0), lipid particle (No1) | 2.2584e-05 prot_P38139 [cytoplasm] + pmet_r_3274 [lipid particle] → H+ [lipid particle] + stearate [lipid particle] + diglyceride (1-18:0, 2-16:1) [lipid particle] | several | - | LDH1 [YBR204C] | -
TAG lipase (1-18:0, 2-16:1, 3-18:0), lipid particle (No2) | 2.2584e-05 prot_P36165 [cytoplasm] + pmet_r_3274 [lipid particle] → H+ [lipid particle] + stearate [lipid particle] + diglyceride (1-18:0, 2-16:1) [lipid particle] | several | - | TGL4 [YKR089C] | -
TAG lipase (1-18:0, 2-16:1, 3-18:0), lipid particle (No3) | 2.2584e-05 prot_P40308 [cytoplasm] + pmet_r_3274 [lipid particle] → H+ [lipid particle] + stearate [lipid particle] + diglyceride (1-18:0, 2-16:1) [lipid particle] | several | - | TGL3 [YMR313C] | -
TAG lipase (1-18:0, 2-16:1, 3-18:0), lipid particle (No4) | 2.2584e-05 prot_Q12043 [cytoplasm] + pmet_r_3274 [lipid particle] → H+ [lipid particle] + stearate [lipid particle] + diglyceride (1-18:0, 2-16:1) [lipid particle] | several | - | TGL5 [YOR081C] | -
TAG lipase (1-18:0, 2-16:1, 3-18:1), lipid particle (arm) | triglyceride (1-18:0, 2-16:1, 3-18:1) + H2O → pmet_r_3275 | lipid particle | - | LDH1 [YBR204C] or TGL4 [YKR089C] or TGL3 [YMR313C] or TGL5 [YOR081C] | -
TAG lipase (1-18:0, 2-16:1, 3-18:1), lipid particle (No1) | 2.2584e-05 prot_P38139 [cytoplasm] + pmet_r_3275 [lipid particle] → H+ [lipid particle] + oleate [lipid particle] + diglyceride (1-18:0, 2-16:1) [lipid particle] | several | - | LDH1 [YBR204C] | -
TAG lipase (1-18:0, 2-16:1, 3-18:1), lipid particle (No2) | 2.2584e-05 prot_P36165 [cytoplasm] + pmet_r_3275 [lipid particle] → H+ [lipid particle] + oleate [lipid particle] + diglyceride (1-18:0, 2-16:1) [lipid particle] | several | - | TGL4 [YKR089C] | -
TAG lipase (1-18:0, 2-16:1, 3-18:1), lipid particle (No3) | 2.2584e-05 prot_P40308 [cytoplasm] + pmet_r_3275 [lipid particle] → H+ [lipid particle] + oleate [lipid particle] + diglyceride (1-18:0, 2-16:1) [lipid particle] | several | - | TGL3 [YMR313C] | -
TAG lipase (1-18:0, 2-16:1, 3-18:1), lipid particle (No4) | 2.2584e-05 prot_Q12043 [cytoplasm] + pmet_r_3275 [lipid particle] → H+ [lipid particle] + oleate [lipid particle] + diglyceride (1-18:0, 2-16:1) [lipid particle] | several | - | TGL5 [YOR081C] | -
TAG lipase (1-18:1, 2-16:1, 3-16:0), lipid particle (arm) | triglyceride (1-18:1, 2-16:1, 3-16:0) + H2O → pmet_r_3276 | lipid particle | - | LDH1 [YBR204C] or TGL4 [YKR089C] or TGL3 [YMR313C] or TGL5 [YOR081C] | -
TAG lipase (1-18:1, 2-16:1, 3-16:0), lipid particle (No1) | 2.2584e-05 prot_P38139 [cytoplasm] + pmet_r_3276 [lipid particle] → H+ [lipid particle] + palmitate [lipid particle] + diglyceride (1-18:1, 2-16:1) [lipid particle] | several | - | LDH1 [YBR204C] | -
TAG lipase (1-18:1, 2-16:1, 3-16:0), lipid particle (No2) | 2.2584e-05 prot_P36165 [cytoplasm] + pmet_r_3276 [lipid particle] → H+ [lipid particle] + palmitate [lipid particle] + diglyceride (1-18:1, 2-16:1) [lipid particle] | several | - | TGL4 [YKR089C] | -
TAG lipase (1-18:1, 2-16:1, 3-16:0), lipid particle (No3) | 2.2584e-05 prot_P40308 [cytoplasm] + pmet_r_3276 [lipid particle] → H+ [lipid particle] + palmitate [lipid particle] + diglyceride (1-18:1, 2-16:1) [lipid particle] | several | - | TGL3 [YMR313C] | -
TAG lipase (1-18:1, 2-16:1, 3-16:0), lipid particle (No4) | 2.2584e-05 prot_Q12043 [cytoplasm] + pmet_r_3276 [lipid particle] → H+ [lipid particle] + palmitate [lipid particle] + diglyceride (1-18:1, 2-16:1) [lipid particle] | several | - | TGL5 [YOR081C] | -
TAG lipase (1-18:1, 2-16:1, 3-16:1), lipid particle (arm) | triglyceride (1-18:1, 2-16:1, 3-16:1) + H2O → pmet_r_3277 | lipid particle | - | LDH1 [YBR204C] or TGL4 [YKR089C] or TGL3 [YMR313C] or TGL5 [YOR081C] | -
TAG lipase (1-18:1, 2-16:1, 3-16:1), lipid particle (No1) | 2.2584e-05 prot_P38139 [cytoplasm] + pmet_r_3277 [lipid particle] → H+ [lipid particle] + palmitoleate [lipid particle] + diglyceride (1-18:1, 2-16:1) [lipid particle] | several | - | LDH1 [YBR204C] | -
TAG lipase (1-18:1, 2-16:1, 3-16:1), lipid particle (No2) | 2.2584e-05 prot_P36165 [cytoplasm] + pmet_r_3277 [lipid particle] → H+ [lipid particle] + palmitoleate [lipid particle] + diglyceride (1-18:1, 2-16:1) [lipid particle] | several | - | TGL4 [YKR089C] | -
TAG lipase (1-18:1, 2-16:1, 3-16:1), lipid particle (No3) | 2.2584e-05 prot_P40308 [cytoplasm] + pmet_r_3277 [lipid particle] → H+ [lipid particle] + palmitoleate [lipid particle] + diglyceride (1-18:1, 2-16:1) [lipid particle] | several | - | TGL3 [YMR313C] | -
TAG lipase (1-18:1, 2-16:1, 3-16:1), lipid particle (No4) | 2.2584e-05 prot_Q12043 [cytoplasm] + pmet_r_3277 [lipid particle] → H+ [lipid particle] + palmitoleate [lipid particle] + diglyceride (1-18:1, 2-16:1) [lipid particle] | several | - | TGL5 [YOR081C] | -
TAG lipase (1-18:1, 2-16:1, 3-18:0), lipid particle (arm) | triglyceride (1-18:1, 2-16:1, 3-18:0) + H2O → pmet_r_3278 | lipid particle | - | LDH1 [YBR204C] or TGL4 [YKR089C] or TGL3 [YMR313C] or TGL5 [YOR081C] | -
TAG lipase (1-18:1, 2-16:1, 3-18:0), lipid particle (No1) | 2.2584e-05 prot_P38139 [cytoplasm] + pmet_r_3278 [lipid particle] → H+ [lipid particle] + stearate [lipid particle] + diglyceride (1-18:1, 2-16:1) [lipid particle] | several | - | LDH1 [YBR204C] | -
TAG lipase (1-18:1, 2-16:1, 3-18:0), lipid particle (No2) | 2.2584e-05 prot_P36165 [cytoplasm] + pmet_r_3278 [lipid particle] → H+ [lipid particle] + stearate [lipid particle] + diglyceride (1-18:1, 2-16:1) [lipid particle] | several | - | TGL4 [YKR089C] | -
TAG lipase (1-18:1, 2-16:1, 3-18:0), lipid particle (No3) | 2.2584e-05 prot_P40308 [cytoplasm] + pmet_r_3278 [lipid particle] → H+ [lipid particle] + stearate [lipid particle] + diglyceride (1-18:1, 2-16:1) [lipid particle] | several | - | TGL3 [YMR313C] | -
TAG lipase (1-18:1, 2-16:1, 3-18:0), lipid particle (No4) | 2.2584e-05 prot_Q12043 [cytoplasm] + pmet_r_3278 [lipid particle] → H+ [lipid particle] + stearate [lipid particle] + diglyceride (1-18:1, 2-16:1) [lipid particle] | several | - | TGL5 [YOR081C] | -
TAG lipase (1-18:1, 2-16:1, 3-18:1), lipid particle (arm) | triglyceride (1-18:1, 2-16:1, 3-18:1) + H2O → pmet_r_3279 | lipid particle | - | LDH1 [YBR204C] or TGL4 [YKR089C] or TGL3 [YMR313C] or TGL5 [YOR081C] | -
TAG lipase (1-18:1, 2-16:1, 3-18:1), lipid particle (No1) | 2.2584e-05 prot_P38139 [cytoplasm] + pmet_r_3279 [lipid particle] → H+ [lipid particle] + oleate [lipid particle] + diglyceride (1-18:1, 2-16:1) [lipid particle] | several | - | LDH1 [YBR204C] | -
TAG lipase (1-18:1, 2-16:1, 3-18:1), lipid particle (No2) | 2.2584e-05 prot_P36165 [cytoplasm] + pmet_r_3279 [lipid particle] → H+ [lipid particle] + oleate [lipid particle] + diglyceride (1-18:1, 2-16:1) [lipid particle] | several | - | TGL4 [YKR089C] | -
TAG lipase (1-18:1, 2-16:1, 3-18:1), lipid particle (No3) | 2.2584e-05 prot_P40308 [cytoplasm] + pmet_r_3279 [lipid particle] → H+ [lipid particle] + oleate [lipid particle] + diglyceride (1-18:1, 2-16:1) [lipid particle] | several | - | TGL3 [YMR313C] | -
TAG lipase (1-18:1, 2-16:1, 3-18:1), lipid particle (No4) | 2.2584e-05 prot_Q12043 [cytoplasm] + pmet_r_3279 [lipid particle] → H+ [lipid particle] + oleate [lipid particle] + diglyceride (1-18:1, 2-16:1) [lipid particle] | several | - | TGL5 [YOR081C] | -
TAG lipase (1-16:0, 2-18:1, 3-16:0), lipid particle (arm) | triglyceride (1-16:0, 2-18:1, 3-16:0) + H2O → pmet_r_3280 | lipid particle | - | LDH1 [YBR204C] or TGL4 [YKR089C] or TGL3 [YMR313C] or TGL5 [YOR081C] | -
TAG lipase (1-16:0, 2-18:1, 3-16:0), lipid particle (No1) | 2.2584e-05 prot_P38139 [cytoplasm] + pmet_r_3280 [lipid particle] → H+ [lipid particle] + palmitate [lipid particle] + diglyceride (1-16:0, 2-18:1) [lipid particle] | several | - | LDH1 [YBR204C] | -
TAG lipase (1-16:0, 2-18:1, 3-16:0), lipid particle (No2) | 2.2584e-05 prot_P36165 [cytoplasm] + pmet_r_3280 [lipid particle] → H+ [lipid particle] + palmitate [lipid particle] + diglyceride (1-16:0, 2-18:1) [lipid particle] | several | - | TGL4 [YKR089C] | -
TAG lipase (1-16:0, 2-18:1, 3-16:0), lipid particle (No3) | 2.2584e-05 prot_P40308 [cytoplasm] + pmet_r_3280 [lipid particle] → H+ [lipid particle] + palmitate [lipid particle] + diglyceride (1-16:0, 2-18:1) [lipid particle] | several | - | TGL3 [YMR313C] | -
TAG lipase (1-16:0, 2-18:1, 3-16:0), lipid particle (No4) | 2.2584e-05 prot_Q12043 [cytoplasm] + pmet_r_3280 [lipid particle] → H+ [lipid particle] + palmitate [lipid particle] + diglyceride (1-16:0, 2-18:1) [lipid particle] | several | - | TGL5 [YOR081C] | -
TAG lipase (1-16:0, 2-18:1, 3-16:1), lipid particle (arm) | triglyceride (1-16:0, 2-18:1, 3-16:1) + H2O → pmet_r_3281 | lipid particle | - | LDH1 [YBR204C] or TGL4 [YKR089C] or TGL3 [YMR313C] or TGL5 [YOR081C] | -
TAG lipase (1-16:0, 2-18:1, 3-16:1), lipid particle (No1) | 2.2584e-05 prot_P38139 [cytoplasm] + pmet_r_3281 [lipid particle] → H+ [lipid particle] + palmitoleate [lipid particle] + diglyceride (1-16:0, 2-18:1) [lipid particle] | several | - | LDH1 [YBR204C] | -
TAG lipase (1-16:0, 2-18:1, 3-16:1), lipid particle (No2) | 2.2584e-05 prot_P36165 [cytoplasm] + pmet_r_3281 [lipid particle] → H+ [lipid particle] + palmitoleate [lipid particle] + diglyceride (1-16:0, 2-18:1) [lipid particle] | several | - | TGL4 [YKR089C] | -
TAG lipase (1-16:0, 2-18:1, 3-16:1), lipid particle (No3) | 2.2584e-05 prot_P40308 [cytoplasm] + pmet_r_3281 [lipid particle] → H+ [lipid particle] + palmitoleate [lipid particle] + diglyceride (1-16:0, 2-18:1) [lipid particle] | several | - | TGL3 [YMR313C] | -
TAG lipase (1-16:0, 2-18:1, 3-16:1), lipid particle (No4) | 2.2584e-05 prot_Q12043 [cytoplasm] + pmet_r_3281 [lipid particle] → H+ [lipid particle] + palmitoleate [lipid particle] + diglyceride (1-16:0, 2-18:1) [lipid particle] | several | - | TGL5 [YOR081C] | -
TAG lipase (1-16:0, 2-18:1, 3-18:0), lipid particle (arm) | triglyceride (1-16:0, 2-18:1, 3-18:0) + H2O → pmet_r_3282 | lipid particle | - | LDH1 [YBR204C] or TGL4 [YKR089C] or TGL3 [YMR313C] or TGL5 [YOR081C] | -
TAG lipase (1-16:0, 2-18:1, 3-18:0), lipid particle (No1) | 2.2584e-05 prot_P38139 [cytoplasm] + pmet_r_3282 [lipid particle] → H+ [lipid particle] + stearate [lipid particle] + diglyceride (1-16:0, 2-18:1) [lipid particle] | several | - | LDH1 [YBR204C] | -
TAG lipase (1-16:0, 2-18:1, 3-18:0), lipid particle (No2) | 2.2584e-05 prot_P36165 [cytoplasm] + pmet_r_3282 [lipid particle] → H+ [lipid particle] + stearate [lipid particle] + diglyceride (1-16:0, 2-18:1) [lipid particle] | several | - | TGL4 [YKR089C] | -
TAG lipase (1-16:0, 2-18:1, 3-18:0), lipid particle (No3) | 2.2584e-05 prot_P40308 [cytoplasm] + pmet_r_3282 [lipid particle] → H+ [lipid particle] + stearate [lipid particle] + diglyceride (1-16:0, 2-18:1) [lipid particle] | several | - | TGL3 [YMR313C] | -
TAG lipase (1-16:0, 2-18:1, 3-18:0), lipid particle (No4) | 2.2584e-05 prot_Q12043 [cytoplasm] + pmet_r_3282 [lipid particle] → H+ [lipid particle] + stearate [lipid particle] + diglyceride (1-16:0, 2-18:1) [lipid particle] | several | - | TGL5 [YOR081C] | -
TAG lipase (1-16:0, 2-18:1, 3-18:1), lipid particle (arm) | triglyceride (1-16:0, 2-18:1, 3-18:1) + H2O → pmet_r_3283 | lipid particle | - | LDH1 [YBR204C] or TGL4 [YKR089C] or TGL3 [YMR313C] or TGL5 [YOR081C] | -
TAG lipase (1-16:0, 2-18:1, 3-18:1), lipid particle (No1) | 2.2584e-05 prot_P38139 [cytoplasm] + pmet_r_3283 [lipid particle] → H+ [lipid particle] + oleate [lipid particle] + diglyceride (1-16:0, 2-18:1) [lipid particle] | several | - | LDH1 [YBR204C] | -
TAG lipase (1-16:0, 2-18:1, 3-18:1), lipid particle (No2) | 2.2584e-05 prot_P36165 [cytoplasm] + pmet_r_3283 [lipid particle] → H+ [lipid particle] + oleate [lipid particle] + diglyceride (1-16:0, 2-18:1) [lipid particle] | several | - | TGL4 [YKR089C] | -
TAG lipase (1-16:0, 2-18:1, 3-18:1), lipid particle (No3) | 2.2584e-05 prot_P40308 [cytoplasm] + pmet_r_3283 [lipid particle] → H+ [lipid particle] + oleate [lipid particle] + diglyceride (1-16:0, 2-18:1) [lipid particle] | several | - | TGL3 [YMR313C] | -
TAG lipase (1-16:0, 2-18:1, 3-18:1), lipid particle (No4) | 2.2584e-05 prot_Q12043 [cytoplasm] + pmet_r_3283 [lipid particle] → H+ [lipid particle] + oleate [lipid particle] + diglyceride (1-16:0, 2-18:1) [lipid particle] | several | - | TGL5 [YOR081C] | -
TAG lipase (1-16:1, 2-18:1, 3-16:0), lipid particle (arm) | triglyceride (1-16:1, 2-18:1, 3-16:0) + H2O → pmet_r_3284 | lipid particle | - | LDH1 [YBR204C] or TGL4 [YKR089C] or TGL3 [YMR313C] or TGL5 [YOR081C] | -
TAG lipase (1-16:1, 2-18:1, 3-16:0), lipid particle (No1) | 2.2584e-05 prot_P38139 [cytoplasm] + pmet_r_3284 [lipid particle] → H+ [lipid particle] + palmitate [lipid particle] + diglyceride (1-16:1, 2-18:1) [lipid particle] | several | - | LDH1 [YBR204C] | -
TAG lipase (1-16:1, 2-18:1, 3-16:0), lipid particle (No2) | 2.2584e-05 prot_P36165 [cytoplasm] + pmet_r_3284 [lipid particle] → H+ [lipid particle] + palmitate [lipid particle] + diglyceride (1-16:1, 2-18:1) [lipid particle] | several | - | TGL4 [YKR089C] | -
TAG lipase (1-16:1, 2-18:1, 3-16:0), lipid particle (No3) | 2.2584e-05 prot_P40308 [cytoplasm] + pmet_r_3284 [lipid particle] → H+ [lipid particle] + palmitate [lipid particle] + diglyceride (1-16:1, 2-18:1) [lipid particle] | several | - | TGL3 [YMR313C] | -
TAG lipase (1-16:1, 2-18:1, 3-16:0), lipid particle (No4) | 2.2584e-05 prot_Q12043 [cytoplasm] + pmet_r_3284 [lipid particle] → H+ [lipid particle] + palmitate [lipid particle] + diglyceride (1-16:1, 2-18:1) [lipid particle] | several | - | TGL5 [YOR081C] | -
TAG lipase (1-16:1, 2-18:1, 3-16:1), lipid particle (arm) | triglyceride (1-16:1, 2-18:1, 3-16:1) + H2O → pmet_r_3285 | lipid particle | - | LDH1 [YBR204C] or TGL4 [YKR089C] or TGL3 [YMR313C] or TGL5 [YOR081C] | -
TAG lipase (1-16:1, 2-18:1, 3-16:1), lipid particle (No1) | 2.2584e-05 prot_P38139 [cytoplasm] + pmet_r_3285 [lipid particle] → H+ [lipid particle] + palmitoleate [lipid particle] + diglyceride (1-16:1, 2-18:1) [lipid particle] | several | - | LDH1 [YBR204C] | -
TAG lipase (1-16:1, 2-18:1, 3-16:1), lipid particle (No2) | 2.2584e-05 prot_P36165 [cytoplasm] + pmet_r_3285 [lipid particle] → H+ [lipid particle] + palmitoleate [lipid particle] + diglyceride (1-16:1, 2-18:1) [lipid particle] | several | - | TGL4 [YKR089C] | -
TAG lipase (1-16:1, 2-18:1, 3-16:1), lipid particle (No3) | 2.2584e-05 prot_P40308 [cytoplasm] + pmet_r_3285 [lipid particle] → H+ [lipid particle] + palmitoleate [lipid particle] + diglyceride (1-16:1, 2-18:1) [lipid particle] | several | - | TGL3 [YMR313C] | -
TAG lipase (1-16:1, 2-18:1, 3-16:1), lipid particle (No4) | 2.2584e-05 prot_Q12043 [cytoplasm] + pmet_r_3285 [lipid particle] → H+ [lipid particle] + palmitoleate [lipid particle] + diglyceride (1-16:1, 2-18:1) [lipid particle] | several | - | TGL5 [YOR081C] | -
TAG lipase (1-16:1, 2-18:1, 3-18:0), lipid particle (arm) | triglyceride (1-16:1, 2-18:1, 3-18:0) + H2O → pmet_r_3286 | lipid particle | - | LDH1 [YBR204C] or TGL4 [YKR089C] or TGL3 [YMR313C] or TGL5 [YOR081C] | -
TAG lipase (1-16:1, 2-18:1, 3-18:0), lipid particle (No1) | 2.2584e-05 prot_P38139 [cytoplasm] + pmet_r_3286 [lipid particle] → H+ [lipid particle] + stearate [lipid particle] + diglyceride (1-16:1, 2-18:1) [lipid particle] | several | - | LDH1 [YBR204C] | -
TAG lipase (1-16:1, 2-18:1, 3-18:0), lipid particle (No2) | 2.2584e-05 prot_P36165 [cytoplasm] + pmet_r_3286 [lipid particle] → H+ [lipid particle] + stearate [lipid particle] + diglyceride (1-16:1, 2-18:1) [lipid particle] | several | - | TGL4 [YKR089C] | -
TAG lipase (1-16:1, 2-18:1, 3-18:0), lipid particle (No3) | 2.2584e-05 prot_P40308 [cytoplasm] + pmet_r_3286 [lipid particle] → H+ [lipid particle] + stearate [lipid particle] + diglyceride (1-16:1, 2-18:1) [lipid particle] | several | - | TGL3 [YMR313C] | -
TAG lipase (1-16:1, 2-18:1, 3-18:0), lipid particle (No4) | 2.2584e-05 prot_Q12043 [cytoplasm] + pmet_r_3286 [lipid particle] → H+ [lipid particle] + stearate [lipid particle] + diglyceride (1-16:1, 2-18:1) [lipid particle] | several | - | TGL5 [YOR081C] | -
TAG lipase (1-16:1, 2-18:1, 3-18:1), lipid particle (arm) | triglyceride (1-16:1, 2-18:1, 3-18:1) + H2O → pmet_r_3287 | lipid particle | - | LDH1 [YBR204C] or TGL4 [YKR089C] or TGL3 [YMR313C] or TGL5 [YOR081C] | -
TAG lipase (1-16:1, 2-18:1, 3-18:1), lipid particle (No1) | 2.2584e-05 prot_P38139 [cytoplasm] + pmet_r_3287 [lipid particle] → H+ [lipid particle] + oleate [lipid particle] + diglyceride (1-16:1, 2-18:1) [lipid particle] | several | - | LDH1 [YBR204C] | -
TAG lipase (1-16:1, 2-18:1, 3-18:1), lipid particle (No2) | 2.2584e-05 prot_P36165 [cytoplasm] + pmet_r_3287 [lipid particle] → H+ [lipid particle] + oleate [lipid particle] + diglyceride (1-16:1, 2-18:1) [lipid particle] | several | - | TGL4 [YKR089C] | -
TAG lipase (1-16:1, 2-18:1, 3-18:1), lipid particle (No3) | 2.2584e-05 prot_P40308 [cytoplasm] + pmet_r_3287 [lipid particle] → H+ [lipid particle] + oleate [lipid particle] + diglyceride (1-16:1, 2-18:1) [lipid particle] | several | - | TGL3 [YMR313C] | -
TAG lipase (1-16:1, 2-18:1, 3-18:1), lipid particle (No4) | 2.2584e-05 prot_Q12043 [cytoplasm] + pmet_r_3287 [lipid particle] → H+ [lipid particle] + oleate [lipid particle] + diglyceride (1-16:1, 2-18:1) [lipid particle] | several | - | TGL5 [YOR081C] | -
TAG lipase (1-18:0, 2-18:1, 3-16:0), lipid particle (arm) | triglyceride (1-18:0, 2-18:1, 3-16:0) + H2O → pmet_r_3288 | lipid particle | - | LDH1 [YBR204C] or TGL4 [YKR089C] or TGL3 [YMR313C] or TGL5 [YOR081C] | -
TAG lipase (1-18:0, 2-18:1, 3-16:0), lipid particle (No1) | 2.2584e-05 prot_P38139 [cytoplasm] + pmet_r_3288 [lipid particle] → H+ [lipid particle] + palmitate [lipid particle] + diglyceride (1-18:0, 2-18:1) [lipid particle] | several | - | LDH1 [YBR204C] | -
TAG lipase (1-18:0, 2-18:1, 3-16:0), lipid particle (No2) | 2.2584e-05 prot_P36165 [cytoplasm] + pmet_r_3288 [lipid particle] → H+ [lipid particle] + palmitate [lipid particle] + diglyceride (1-18:0, 2-18:1) [lipid particle] | several | - | TGL4 [YKR089C] | -
TAG lipase (1-18:0, 2-18:1, 3-16:0), lipid particle (No3) | 2.2584e-05 prot_P40308 [cytoplasm] + pmet_r_3288 [lipid particle] → H+ [lipid particle] + palmitate [lipid particle] + diglyceride (1-18:0, 2-18:1) [lipid particle] | several | - | TGL3 [YMR313C] | -
TAG lipase (1-18:0, 2-18:1, 3-16:0), lipid particle (No4) | 2.2584e-05 prot_Q12043 [cytoplasm] + pmet_r_3288 [lipid particle] → H+ [lipid particle] + palmitate [lipid particle] + diglyceride (1-18:0, 2-18:1) [lipid particle] | several | - | TGL5 [YOR081C] | -
TAG lipase (1-18:0, 2-18:1, 3-16:1), lipid particle (arm) | triglyceride (1-18:0, 2-18:1, 3-16:1) + H2O → pmet_r_3289 | lipid particle | - | LDH1 [YBR204C] or TGL4 [YKR089C] or TGL3 [YMR313C] or TGL5 [YOR081C] | -
TAG lipase (1-18:0, 2-18:1, 3-16:1), lipid particle (No1) | 2.2584e-05 prot_P38139 [cytoplasm] + pmet_r_3289 [lipid particle] → H+ [lipid particle] + palmitoleate [lipid particle] + diglyceride (1-18:0, 2-18:1) [lipid particle] | several | - | LDH1 [YBR204C] | -
TAG lipase (1-18:0, 2-18:1, 3-16:1), lipid particle (No2) | 2.2584e-05 prot_P36165 [cytoplasm] + pmet_r_3289 [lipid particle] → H+ [lipid particle] + palmitoleate [lipid particle] + diglyceride (1-18:0, 2-18:1) [lipid particle] | several | - | TGL4 [YKR089C] | -
TAG lipase (1-18:0, 2-18:1, 3-16:1), lipid particle (No3) | 2.2584e-05 prot_P40308 [cytoplasm] + pmet_r_3289 [lipid particle] → H+ [lipid particle] + palmitoleate [lipid particle] + diglyceride (1-18:0, 2-18:1) [lipid particle] | several | - | TGL3 [YMR313C] | -
TAG lipase (1-18:0, 2-18:1, 3-16:1), lipid particle (No4) | 2.2584e-05 prot_Q12043 [cytoplasm] + pmet_r_3289 [lipid particle] → H+ [lipid particle] + palmitoleate [lipid particle] + diglyceride (1-18:0, 2-18:1) [lipid particle] | several | - | TGL5 [YOR081C] | -
TAG lipase (1-18:0, 2-18:1, 3-18:0), lipid particle (arm) | triglyceride (1-18:0, 2-18:1, 3-18:0) + H2O → pmet_r_3290 | lipid particle | - | LDH1 [YBR204C] or TGL4 [YKR089C] or TGL3 [YMR313C] or TGL5 [YOR081C] | -
TAG lipase (1-18:0, 2-18:1, 3-18:0), lipid particle (No1) | 2.2584e-05 prot_P38139 [cytoplasm] + pmet_r_3290 [lipid particle] → H+ [lipid particle] + stearate [lipid particle] + diglyceride (1-18:0, 2-18:1) [lipid particle] | several | - | LDH1 [YBR204C] | -
TAG lipase (1-18:0, 2-18:1, 3-18:0), lipid particle (No2) | 2.2584e-05 prot_P36165 [cytoplasm] + pmet_r_3290 [lipid particle] → H+ [lipid particle] + stearate [lipid particle] + diglyceride (1-18:0, 2-18:1) [lipid particle] | several | - | TGL4 [YKR089C] | -
TAG lipase (1-18:0, 2-18:1, 3-18:0), lipid particle (No3) | 2.2584e-05 prot_P40308 [cytoplasm] + pmet_r_3290 [lipid particle] → H+ [lipid particle] + stearate [lipid particle] + diglyceride (1-18:0, 2-18:1) [lipid particle] | several | - | TGL3 [YMR313C] | -
TAG lipase (1-18:0, 2-18:1, 3-18:0), lipid particle (No4) | 2.2584e-05 prot_Q12043 [cytoplasm] + pmet_r_3290 [lipid particle] → H+ [lipid particle] + stearate [lipid particle] + diglyceride (1-18:0, 2-18:1) [lipid particle] | several | - | TGL5 [YOR081C] | -
TAG lipase (1-18:0, 2-18:1, 3-18:1), lipid particle (arm) | triglyceride (1-18:0, 2-18:1, 3-18:1) + H2O → pmet_r_3291 | lipid particle | - | LDH1 [YBR204C] or TGL4 [YKR089C] or TGL3 [YMR313C] or TGL5 [YOR081C] | -
TAG lipase (1-18:0, 2-18:1, 3-18:1), lipid particle (No1) | 2.2584e-05 prot_P38139 [cytoplasm] + pmet_r_3291 [lipid particle] → H+ [lipid particle] + oleate [lipid particle] + diglyceride (1-18:0, 2-18:1) [lipid particle] | several | - | LDH1 [YBR204C] | -
TAG lipase (1-18:0, 2-18:1, 3-18:1), lipid particle (No2) | 2.2584e-05 prot_P36165 [cytoplasm] + pmet_r_3291 [lipid particle] → H+ [lipid particle] + oleate [lipid particle] + diglyceride (1-18:0, 2-18:1) [lipid particle] | several | - | TGL4 [YKR089C] | -
TAG lipase (1-18:0, 2-18:1, 3-18:1), lipid particle (No3) | 2.2584e-05 prot_P40308 [cytoplasm] + pmet_r_3291 [lipid particle] → H+ [lipid particle] + oleate [lipid particle] + diglyceride (1-18:0, 2-18:1) [lipid particle] | several | - | TGL3 [YMR313C] | -
TAG lipase (1-18:0, 2-18:1, 3-18:1), lipid particle (No4) | 2.2584e-05 prot_Q12043 [cytoplasm] + pmet_r_3291 [lipid particle] → H+ [lipid particle] + oleate [lipid particle] + diglyceride (1-18:0, 2-18:1) [lipid particle] | several | - | TGL5 [YOR081C] | -
TAG lipase (1-18:1, 2-18:1, 3-16:0), lipid particle (arm) | triglyceride (1-18:1, 2-18:1, 3-16:0) + H2O → pmet_r_3292 | lipid particle | - | LDH1 [YBR204C] or TGL4 [YKR089C] or TGL3 [YMR313C] or TGL5 [YOR081C] | -
TAG lipase (1-18:1, 2-18:1, 3-16:0), lipid particle (No1) | 2.2584e-05 prot_P38139 [cytoplasm] + pmet_r_3292 [lipid particle] → H+ [lipid particle] + palmitate [lipid particle] + diglyceride (1-18:1, 2-18:1) [lipid particle] | several | - | LDH1 [YBR204C] | -
TAG lipase (1-18:1, 2-18:1, 3-16:0), lipid particle (No2) | 2.2584e-05 prot_P36165 [cytoplasm] + pmet_r_3292 [lipid particle] → H+ [lipid particle] + palmitate [lipid particle] + diglyceride (1-18:1, 2-18:1) [lipid particle] | several | - | TGL4 [YKR089C] | -
TAG lipase (1-18:1, 2-18:1, 3-16:0), lipid particle (No3) | 2.2584e-05 prot_P40308 [cytoplasm] + pmet_r_3292 [lipid particle] → H+ [lipid particle] + palmitate [lipid particle] + diglyceride (1-18:1, 2-18:1) [lipid particle] | several | - | TGL3 [YMR313C] | -
TAG lipase (1-18:1, 2-18:1, 3-16:0), lipid particle (No4) | 2.2584e-05 prot_Q12043 [cytoplasm] + pmet_r_3292 [lipid particle] → H+ [lipid particle] + palmitate [lipid particle] + diglyceride (1-18:1, 2-18:1) [lipid particle] | several | - | TGL5 [YOR081C] | -
TAG lipase (1-18:1, 2-18:1, 3-16:1), lipid particle (arm) | triglyceride (1-18:1, 2-18:1, 3-16:1) + H2O → pmet_r_3293 | lipid particle | - | LDH1 [YBR204C] or TGL4 [YKR089C] or TGL3 [YMR313C] or TGL5 [YOR081C] | -
TAG lipase (1-18:1, 2-18:1, 3-16:1), lipid particle (No1) | 2.2584e-05 prot_P38139 [cytoplasm] + pmet_r_3293 [lipid particle] → H+ [lipid particle] + palmitoleate [lipid particle] + diglyceride (1-18:1, 2-18:1) [lipid particle] | several | - | LDH1 [YBR204C] | -
TAG lipase (1-18:1, 2-18:1, 3-16:1), lipid particle (No2) | 2.2584e-05 prot_P36165 [cytoplasm] + pmet_r_3293 [lipid particle] → H+ [lipid particle] + palmitoleate [lipid particle] + diglyceride (1-18:1, 2-18:1) [lipid particle] | several | - | TGL4 [YKR089C] | -
TAG lipase (1-18:1, 2-18:1, 3-16:1), lipid particle (No3) | 2.2584e-05 prot_P40308 [cytoplasm] + pmet_r_3293 [lipid particle] → H+ [lipid particle] + palmitoleate [lipid particle] + diglyceride (1-18:1, 2-18:1) [lipid particle] | several | - | TGL3 [YMR313C] | -
TAG lipase (1-18:1, 2-18:1, 3-16:1), lipid particle (No4) | 2.2584e-05 prot_Q12043 [cytoplasm] + pmet_r_3293 [lipid particle] → H+ [lipid particle] + palmitoleate [lipid particle] + diglyceride (1-18:1, 2-18:1) [lipid particle] | several | - | TGL5 [YOR081C] | -
TAG lipase (1-18:1, 2-18:1, 3-18:0), lipid particle (arm) | triglyceride (1-18:1, 2-18:1, 3-18:0) + H2O → pmet_r_3294 | lipid particle | - | LDH1 [YBR204C] or TGL4 [YKR089C] or TGL3 [YMR313C] or TGL5 [YOR081C] | -
TAG lipase (1-18:1, 2-18:1, 3-18:0), lipid particle (No1) | 2.2584e-05 prot_P38139 [cytoplasm] + pmet_r_3294 [lipid particle] → H+ [lipid particle] + stearate [lipid particle] + diglyceride (1-18:1, 2-18:1) [lipid particle] | several | - | LDH1 [YBR204C] | -
TAG lipase (1-18:1, 2-18:1, 3-18:0), lipid particle (No2) | 2.2584e-05 prot_P36165 [cytoplasm] + pmet_r_3294 [lipid particle] → H+ [lipid particle] + stearate [lipid particle] + diglyceride (1-18:1, 2-18:1) [lipid particle] | several | - | TGL4 [YKR089C] | -
TAG lipase (1-18:1, 2-18:1, 3-18:0), lipid particle (No3) | 2.2584e-05 prot_P40308 [cytoplasm] + pmet_r_3294 [lipid particle] → H+ [lipid particle] + stearate [lipid particle] + diglyceride (1-18:1, 2-18:1) [lipid particle] | several | - | TGL3 [YMR313C] | -
TAG lipase (1-18:1, 2-18:1, 3-18:0), lipid particle (No4) | 2.2584e-05 prot_Q12043 [cytoplasm] + pmet_r_3294 [lipid particle] → H+ [lipid particle] + stearate [lipid particle] + diglyceride (1-18:1, 2-18:1) [lipid particle] | several | - | TGL5 [YOR081C] | -
TAG lipase (1-18:1, 2-18:1, 3-18:1), lipid particle (arm) | triglyceride (1-18:1, 2-18:1, 3-18:1) + H2O → pmet_r_3295 | lipid particle | - | LDH1 [YBR204C] or TGL4 [YKR089C] or TGL3 [YMR313C] or TGL5 [YOR081C] | -

Subsystem: Steroid biosynthesis